Exchange and demand reactions in Bacillus vallismortis
Subsystem of 72361.9 (emmamglass/ProbioticsAndWomensHealth), a genome-scale metabolic model of Bacillus vallismortis. It holds 46 reactions.

Boundary reactions, extracellular, both ways: L-Tyrosine; K+; Mn2+; Choline; Ca2+; Mg; Pyridoxol; Co2+; Cl-; PAN; L-Proline; Deoxyuridine; Nicotinamide; L-Leucine; L-Phenylalanine; Na+; L-Methionine; Thiamin; Phosphate; BIOT; Riboflavin; L-Glutamate; Fe2+; Deoxyadenosine; L-Tryptophan; Sulfate; Folate; Thyminose; H2O; H+; L-Alanine; L-Arginine; L-Asparagine; L-Aspartate; L-Cysteine; L-Glutamine; Glycine; L-Histidine; L-Isoleucine; L-Lysine; L-Serine; L-Threonine; L-Valine; D-Glucose; Fe(III)dicitrate.
Boundary reactions, cytosol, leaves the system: Biomass.